Biosynthesis of cofactors - Pseudooceanicola algae (part 2 of 2)
KEGG pathway palw01240
Organism: Pseudooceanicola algae (Prokaryotes > Bacteria > Alphaproteobacteria > Pseudooceanicola)
Derived from the reference map by orthology, which does not show that the pathway is active here.

Riboflavin biosynthesis, plants and bacteria, GTP => riboflavin/FMN/FAD (module M00125, partly present)
5) New starting compound: D-Ribulose 5-phosphate => L-3,4-Dihydroxybutan-2-one 4-phosphate. D-Ribulose 5-phosphate <=> L-3,4-Dihydroxybutan-2-one 4-phosphate + Formate (R07281, EC 4.1.99.12). Catalysed by 3,4-dihydroxy 2-butanone 4-phosphate synthase / GTP cyclohydrolase II: ribBA.
6) 5-Amino-6-(1-D-ribitylamino)uracil + L-3,4-Dihydroxybutan-2-one 4-phosphate => 6,7-Dimethyl-8-(D-ribityl)lumazine. 5-Amino-6-(1-D-ribitylamino)uracil + L-3,4-Dihydroxybutan-2-one 4-phosphate <=> 6,7-Dimethyl-8-(D-ribityl)lumazine + 2 H2O + Orthophosphate (R04457, EC 2.5.1.78). Catalysed by 6,7-dimethyl-8-ribityllumazine synthase: ribH1 (PSAL_013070).
7) 6,7-Dimethyl-8-(D-ribityl)lumazine => Riboflavin. 2 6,7-Dimethyl-8-(D-ribityl)lumazine <=> Riboflavin + 5-Amino-6-(1-D-ribitylamino)uracil (R00066, EC 2.5.1.9). Catalysed by riboflavin synthase: ribE (PSAL_013100).
8) Riboflavin => FMN. ATP + Riboflavin <=> ADP + FMN (R00549, EC 2.7.1.26). Catalysed by riboflavin kinase / FMN adenylyltransferase: ribF (PSAL_016200).
9) FMN => FAD. ATP + FMN <=> Diphosphate + FAD (R00161, EC 2.7.7.2). Catalysed by riboflavin kinase / FMN adenylyltransferase: ribF.

Pimeloyl-ACP biosynthesis, BioC-BioH pathway, malonyl-ACP => pimeloyl-ACP (module M00572, partly present)
1) Malonyl-[acyl-carrier protein] => Malonyl-[acp] methyl ester. Reaction R09543. No gene is listed for this step.
2) Malonyl-[acp] methyl ester => 3-Ketoglutaryl-[acp] methyl ester. Malonyl-[acp] methyl ester + Malonyl-[acyl-carrier protein] <=> 3-Ketoglutaryl-[acp] methyl ester + CO2 + Acyl-carrier protein (R10115, EC 2.3.1.179, 2.3.1.41). Catalysed by 3-oxoacyl-[acyl-carrier-protein] synthase I: fabB (PSAL_031470); 3-oxoacyl-[acyl-carrier-protein] synthase II: fabF_2 (PSAL_011630).
3) 3-Ketoglutaryl-[acp] methyl ester => 3-Hydroxyglutaryl-[acp] methyl ester. 3-Ketoglutaryl-[acp] methyl ester + NADPH + H+ <=> 3-Hydroxyglutaryl-[acp] methyl ester + NADP+ (R10116, EC 1.1.1.100). Catalysed by 3-oxoacyl-[acyl-carrier protein] reductase: fabG_1 (PSAL_005120), fabG_2 (PSAL_005670), fabG_3 (PSAL_009380), fabG_4 (PSAL_011650), tsaC1_1 (PSAL_015750), fabG_5 (PSAL_018550), tsaC1_2 (PSAL_030240), fabG_11 (PSAL_034500), ycdF (PSAL_036750).
4) 3-Hydroxyglutaryl-[acp] methyl ester => Enoylglutaryl-[acp] methyl ester. 3-Hydroxyglutaryl-[acp] methyl ester <=> Enoylglutaryl-[acp] methyl ester + H2O (R10117, EC 4.2.1.59). Catalysed by 3-hydroxyacyl-[acyl-carrier-protein] dehydratase: fabZ (PSAL_007300).
5) Enoylglutaryl-[acp] methyl ester => Glutaryl-[acp] methyl ester. Enoylglutaryl-[acp] methyl ester + NADPH + H+ <=> Glutaryl-[acp] methyl ester + NADP+ (R10118, EC 1.3.1.10). Catalysed by enoyl-[acyl-carrier protein] reductase I: fabI_1 (PSAL_010640), fabI_2 (PSAL_031480).
6) Glutaryl-[acp] methyl ester => 3-Ketopimeloyl-[acp] methyl ester. Glutaryl-[acp] methyl ester + Malonyl-[acyl-carrier protein] <=> 3-Ketopimeloyl-[acp] methyl ester + CO2 + Acyl-carrier protein (R10119, EC 2.3.1.179, 2.3.1.41). Catalysed by 3-oxoacyl-[acyl-carrier-protein] synthase I: fabB; 3-oxoacyl-[acyl-carrier-protein] synthase II: fabF_2.
7) 3-Ketopimeloyl-[acp] methyl ester => 3-Hydroxypimeloyl-[acp] methyl ester. 3-Ketopimeloyl-[acp] methyl ester + NADPH + H+ <=> 3-Hydroxypimeloyl-[acp] methyl ester + NADP+ (R10120, EC 1.1.1.100). Catalysed by 3-oxoacyl-[acyl-carrier protein] reductase: fabG_1, fabG_2, fabG_3, fabG_4, tsaC1_1, fabG_5, tsaC1_2, fabG_11, ycdF.
8) 3-Hydroxypimeloyl-[acp] methyl ester => Enoylpimeloyl-[acp] methyl ester. 3-Hydroxypimeloyl-[acp] methyl ester <=> Enoylpimeloyl-[acp] methyl ester + H2O (R10121, EC 4.2.1.59). Catalysed by 3-hydroxyacyl-[acyl-carrier-protein] dehydratase: fabZ.
9) Enoylpimeloyl-[acp] methyl ester => Pimeloyl-[acyl-carrier protein] methyl ester. Enoylpimeloyl-[acp] methyl ester + NADPH + H+ <=> Pimeloyl-[acyl-carrier protein] methyl ester + NADP+ (R10122, EC 1.3.1.10). Catalysed by enoyl-[acyl-carrier protein] reductase I: fabI_1, fabI_2.
10) Pimeloyl-[acyl-carrier protein] methyl ester => Pimeloyl-[acyl-carrier protein]. Reaction R09725. No gene is listed for this step.

De novo pyrimidine biosynthesis, glutamine (+ PRPP) => UMP (module M00051, partly present)
1) L-Glutamine => Carbamoyl phosphate. 2 ATP + L-Glutamine + HCO3- + H2O <=> 2 ADP + Orthophosphate + L-Glutamate + Carbamoyl phosphate (R00575, EC 6.3.5.5). Catalysed by carbamoyl-phosphate synthase large subunit: carB (PSAL_000590); carbamoyl-phosphate synthase small subunit: carA (PSAL_002820).
2) Carbamoyl phosphate => N-Carbamoyl-L-aspartate. Carbamoyl phosphate + L-Aspartate <=> Orthophosphate + N-Carbamoyl-L-aspartate (R01397, EC 2.1.3.2). Catalysed by aspartate carbamoyltransferase catalytic subunit: pyrB (PSAL_019600).
3) N-Carbamoyl-L-aspartate => (S)-Dihydroorotate. (S)-Dihydroorotate + H2O <=> N-Carbamoyl-L-aspartate (R01993, EC 3.5.2.3). Catalysed by dihydroorotase: pyrC_1 (PSAL_005370), pyrC_2 (PSAL_019620).
4) (S)-Dihydroorotate => Orotate. (S)-Dihydroorotate + Quinone <=> Orotate + Hydroquinone (R01868, EC 1.3.5.2). Catalysed by dihydroorotate dehydrogenase: pyrD (PSAL_015930).
5) Orotate + 5-Phospho-alpha-D-ribose 1-diphosphate => Orotidine 5'-phosphate. Orotidine 5'-phosphate + Diphosphate <=> Orotate + 5-Phospho-alpha-D-ribose 1-diphosphate (R01870, EC 2.4.2.10). Catalysed by orotate phosphoribosyltransferase: pyrE (PSAL_005360).
6) Orotidine 5'-phosphate => UMP. Orotidine 5'-phosphate <=> UMP + CO2 (R00965, EC 4.1.1.23). Catalysed by orotidine-5'-phosphate decarboxylase: pyrF (PSAL_030820).

Ubiquinone biosynthesis, prokaryotes, chorismate (+ polyprenyl-PP) => ubiquinol (module M00117, partly present)
1) Chorismate <=> 4-Hydroxybenzoate. Reaction R01302. No gene is listed for this step.
2) 4-Hydroxybenzoate + all-trans-Polyprenyl diphosphate => 4-Hydroxy-3-polyprenylbenzoate. all-trans-Polyprenyl diphosphate + 4-Hydroxybenzoate <=> 4-Hydroxy-3-polyprenylbenzoate + Diphosphate (R05000, EC 2.5.1.39). Catalysed by 4-hydroxybenzoate polyprenyltransferase: ubiA (PSAL_019680).
3) 4-Hydroxy-3-polyprenylbenzoate => 2-Polyprenylphenol. Reaction R04985. No gene is listed for this step.
4) 2-Polyprenylphenol => 2-Polyprenyl-6-hydroxyphenol. Reaction R08768. No gene is listed for this step.
5) 2-Polyprenyl-6-hydroxyphenol => 2-Polyprenyl-6-methoxyphenol. 2-Polyprenyl-6-hydroxyphenol + S-Adenosyl-L-methionine <=> 2-Polyprenyl-6-methoxyphenol + S-Adenosyl-L-homocysteine (R08769, EC 2.1.1.222). Catalysed by 2-polyprenyl-6-hydroxyphenyl methylase / 3-demethylubiquinone-9 3-methyltransferase: ubiG (PSAL_026900).
6) 2-Polyprenyl-6-methoxyphenol => 2-Methoxy-6-all-trans-polyprenyl-1,4-benzoquinol. 2-Polyprenyl-6-methoxyphenol + Oxygen <=> 2-Methoxy-6-all-trans-polyprenyl-1,4-benzoquinol + H2O (R12658, EC 1.14.13.-). Catalysed by 2-octaprenyl-6-methoxyphenol hydroxylase: ubiL_1 (PSAL_002780), ubiL_2 (PSAL_028680).
7) 2-Methoxy-6-all-trans-polyprenyl-1,4-benzoquinol => 5-Methoxy-2-methyl-3-(all-trans-polyprenyl)benzene-1,4-diol. S-Adenosyl-L-methionine + 2-Methoxy-6-all-trans-polyprenyl-1,4-benzoquinol <=> S-Adenosyl-L-homocysteine + 5-Methoxy-2-methyl-3-(all-trans-polyprenyl)benzene-1,4-diol (R09737, EC 2.1.1.201). Catalysed by demethylmenaquinone methyltransferase / 2-methoxy-6-polyprenyl-1,4-benzoquinol methylase: ubiE (PSAL_025580).
8) 5-Methoxy-2-methyl-3-(all-trans-polyprenyl)benzene-1,4-diol => 3-Demethylubiquinol. Reaction R12067. No gene is listed for this step.
9) 3-Demethylubiquinol => Ubiquinol. S-Adenosyl-L-methionine + 3-Demethylubiquinol <=> S-Adenosyl-L-homocysteine + Ubiquinol (R12657, EC 2.1.1.64). Catalysed by 2-polyprenyl-6-hydroxyphenyl methylase / 3-demethylubiquinone-9 3-methyltransferase: ubiG.

Pyridoxal phosphate biosynthesis, erythrose-4P => pyridoxal-P (module M00124, partly present)
1) D-Erythrose 4-phosphate <=> 4-Phospho-D-erythronate. Reaction R01825. No gene is listed for this step.
2) 4-Phospho-D-erythronate <=> 2-Oxo-3-hydroxy-4-phosphobutanoate. Reaction R04210. No gene is listed for this step.
3) 2-Oxo-3-hydroxy-4-phosphobutanoate <=> O-Phospho-4-hydroxy-L-threonine. O-Phospho-4-hydroxy-L-threonine + 2-Oxoglutarate <=> 2-Oxo-3-hydroxy-4-phosphobutanoate + L-Glutamate (R05085, EC 2.6.1.52). Catalysed by phosphoserine aminotransferase: serC (PSAL_028260).
4) O-Phospho-4-hydroxy-L-threonine => 2-Amino-3-oxo-4-phosphonooxybutyrate. O-Phospho-4-hydroxy-L-threonine + NAD+ <=> 2-Amino-3-oxo-4-phosphonooxybutyrate + NADH + H+ (R05681, EC 1.1.1.262). Catalysed by 4-hydroxythreonine-4-phosphate dehydrogenase: pdxA2 (PSAL_008150).
5) 2-Amino-3-oxo-4-phosphonooxybutyrate => 3-Amino-2-oxopropyl phosphate. 2-Amino-3-oxo-4-phosphonooxybutyrate <=> 3-Amino-2-oxopropyl phosphate + CO2 (R07406, EC 1.1.1.262). Catalysed by 4-hydroxythreonine-4-phosphate dehydrogenase: pdxA2.
6) 3-Amino-2-oxopropyl phosphate => Pyridoxine phosphate. 3-Amino-2-oxopropyl phosphate + 1-Deoxy-D-xylulose 5-phosphate <=> Pyridoxine phosphate + Orthophosphate + 2 H2O (R05838, EC 2.6.99.2). Catalysed by pyridoxine 5-phosphate synthase: pdxJ (PSAL_029830).
7) Pyridoxine phosphate => Pyridoxal phosphate. Pyridoxine phosphate + Oxygen <=> Hydrogen peroxide + Pyridoxal phosphate (R00278, EC 1.4.3.5). Catalysed by pyridoxamine 5'-phosphate oxidase: pdxH (PSAL_010630).

NAD biosynthesis, aspartate => quinolinate => NAD (module M00115, partly present)
1) L-Aspartate => Iminoaspartate. L-Aspartate + NAD+ <=> Iminoaspartate + NADH + H+ (R07410, EC 1.4.1.21). Catalysed by aspartate dehydrogenase: nadX (PSAL_034910). Alternatively: L-Aspartate + NADP+ <=> Iminoaspartate + NADPH + H+ (R07407, EC 1.4.1.21). Catalysed by aspartate dehydrogenase: nadX.
2) Iminoaspartate => Quinolinate. Reaction R04292. No gene is listed for this step.
3) Quinolinate => Nicotinate D-ribonucleotide. Reaction R03348. No gene is listed for this step.
4) Nicotinate D-ribonucleotide => Deamino-NAD+. ATP + Nicotinate D-ribonucleotide <=> Diphosphate + Deamino-NAD+ (R03005, EC 2.7.7.18). Catalysed by nicotinate-nucleotide adenylyltransferase: nadD (PSAL_031280).
5) Deamino-NAD+ => NAD+. ATP + Deamino-NAD+ + Ammonia <=> AMP + Diphosphate + NAD+ (R00189, EC 6.3.1.5). Catalysed by NAD+ synthase: nadE (PSAL_033610).

Thiamine biosynthesis, archaea, AIR (+ NAD+) => TMP/TPP (module M00896, partly present)
1) Glycine + NAD+ => ADP-5-ethyl-4-methylthiazole-2-carboxylate. Reaction R12026. No gene is listed for this step.
2) ADP-5-ethyl-4-methylthiazole-2-carboxylate => 2-(2-Carboxy-4-methylthiazol-5-yl)ethyl phosphate. Reaction R10711. No gene is listed for this step.
3) New starting compound: Aminoimidazole ribotide => 4-Amino-2-methyl-5-(phosphooxymethyl)pyrimidine. Aminoimidazole ribotide + S-Adenosyl-L-methionine <=> 4-Amino-2-methyl-5-(phosphooxymethyl)pyrimidine + 5'-Deoxyadenosine + L-Methionine + Formate + CO (R03472, EC 4.1.99.17). Catalysed by phosphomethylpyrimidine synthase: thiC (PSAL_016700).
4) 4-Amino-2-methyl-5-(phosphooxymethyl)pyrimidine => 4-Amino-5-hydroxymethyl-2-methylpyrimidine diphosphate. ATP + 4-Amino-2-methyl-5-(phosphooxymethyl)pyrimidine <=> ADP + 4-Amino-5-hydroxymethyl-2-methylpyrimidine diphosphate (R04509, EC 2.7.4.7). Catalysed by hydroxymethylpyrimidine/phosphomethylpyrimidine kinase: thiD (PSAL_016760).
5) 4-Amino-5-hydroxymethyl-2-methylpyrimidine diphosphate + 2-(2-Carboxy-4-methylthiazol-5-yl)ethyl phosphate => Thiamin monophosphate. 4-Amino-5-hydroxymethyl-2-methylpyrimidine diphosphate + 2-(2-Carboxy-4-methylthiazol-5-yl)ethyl phosphate <=> Thiamin monophosphate + Diphosphate + CO2 (R10712, EC 2.5.1.3). Catalysed by thiamine-phosphate pyrophosphorylase: thiE_1 (PSAL_008390), thiE_2 (PSAL_016740).
6) Thiamin monophosphate => Thiamin diphosphate. Reaction R00617. No gene is listed for this step.

Further reactions
1-Deoxy-D-xylulose 5-phosphate + Iminoglycine + Thiocarboxy-[sulfur-carrier protein] => 2-[(2R,5Z)-2-Carboxy-4-methylthiazol-5(2H)-ylidene]ethyl phosphate. 1-Deoxy-D-xylulose 5-phosphate + Iminoglycine + Thiocarboxy-[sulfur-carrier protein] <=> 2-[(2R,5Z)-2-Carboxy-4-methylthiazol-5(2H)-ylidene]ethyl phosphate + Sulfur-carrier protein + 2 H2O (R10247, EC 2.8.1.10). Catalysed by thiazole synthase: thiG (PSAL_016730).
Demethylmenaquinol => Menaquinol. Demethylmenaquinol + S-Adenosyl-L-methionine <=> Menaquinol + S-Adenosyl-L-homocysteine (R09736, EC 2.1.1.163). Catalysed by demethylmenaquinone methyltransferase / 2-methoxy-6-polyprenyl-1,4-benzoquinol methylase: ubiE.
Coproporphyrin III => Fe-coproporphyrin III. Fe-coproporphyrin III + 2 H+ <=> Coproporphyrin III + Fe2+ (R11329, EC 4.99.1.9). Catalysed by protoporphyrin/coproporphyrin ferrochelatase: hemH.
L-Formylkynurenine => L-Kynurenine. L-Formylkynurenine + H2O <=> Formate + L-Kynurenine (R01959, EC 3.5.1.9). Catalysed by arylformamidase: PSAL_014930, PSAL_014950, PSAL_018040.
3-Hydroxyanthranilate => 2-Amino-3-carboxymuconate semialdehyde. 3-Hydroxyanthranilate + Oxygen <=> 2-Amino-3-carboxymuconate semialdehyde (R02665, EC 1.13.11.6). Catalysed by 3-hydroxyanthranilate 3,4-dioxygenase: nbaC (PSAL_015010).
Glycine => 5-Aminolevulinate. Succinyl-CoA + Glycine <=> 5-Aminolevulinate + CoA + CO2 (R00830, EC 2.3.1.37). Catalysed by 5-aminolevulinate synthase: hemA (PSAL_006280).
Sirohydrochlorin => Siroheme. Siroheme + 2 H+ <=> Fe2+ + Sirohydrochlorin (R02864, EC 4.99.1.4). Catalysed by uroporphyrin-III C-methyltransferase / precorrin-2 dehydrogenase / sirohydrochlorin ferrochelatase: cysG_1, cysG_2.
7,8-Dihydroneopterin => 6-(Hydroxymethyl)-7,8-dihydropterin. 7,8-Dihydroneopterin <=> Glycolaldehyde + 6-(Hydroxymethyl)-7,8-dihydropterin (R03504, EC 4.1.2.25). Catalysed by 7,8-dihydroneopterin aldolase/epimerase/oxygenase: PSAL_002720.
Dihydropteroate => Dihydrofolate. ATP + Dihydropteroate + L-Glutamate <=> ADP + Orthophosphate + Dihydrofolate (R02237, EC 6.3.2.12, 6.3.2.17). Catalysed by dihydrofolate synthase / folylpolyglutamate synthase: folC (PSAL_030390).
D-Glucose 1-phosphate => UDP-glucose. UTP + D-Glucose 1-phosphate <=> Diphosphate + UDP-glucose (R00289, EC 2.7.7.9). Catalysed by UTP--glucose-1-phosphate uridylyltransferase: gtaB_1 (PSAL_026590), gtaB_2 (PSAL_038090).
UDP-glucose => UDP-glucuronate. UDP-glucose + H2O + 2 NAD+ <=> UDP-glucuronate + 2 NADH + 2 H+ (R00286, EC 1.1.1.22). Catalysed by UDPglucose 6-dehydrogenase: ugd (PSAL_038190).
(2R)-3-Sulfolactate => 3-Sulfopyruvate. (2R)-3-Sulfolactate + NAD+ <=> 3-Sulfopyruvate + NADH + H+ (R07136, EC 1.1.1.337). Catalysed by L-2-hydroxycarboxylate dehydrogenase (NAD+): allD (PSAL_017020).
L-Valine <=> 3-Methyl-2-oxobutanoic acid. L-Valine + 2-Oxoglutarate <=> 3-Methyl-2-oxobutanoic acid + L-Glutamate (R01214, EC 2.6.1.42). Catalysed by branched-chain amino acid aminotransferase: ilvE (PSAL_026380).
3-Aminopropanal => beta-Alanine. 3-Aminopropanal + NAD+ + H2O <=> beta-Alanine + NADH + H+ (R00904, EC 1.2.1.3). Catalysed by aldehyde dehydrogenase (NAD+): betB_2 (PSAL_026180), ald_1 (PSAL_028830), puuC (PSAL_030230), ald_2 (PSAL_036300).
Heme => Heme O. Heme + H2O + trans,trans-Farnesyl diphosphate <=> Heme O + Diphosphate (R07411, EC 2.5.1.141). Catalysed by heme o synthase: ctaB (PSAL_001530).
Heme O => Heme A. Heme O + H2O + 2 Acceptor <=> Heme A + 2 Reduced acceptor (R07412, EC 1.17.99.9). Catalysed by heme a synthase: ctaA (PSAL_008410).
GTP => 7,8-Dihydroneopterin 3'-triphosphate. GTP + H2O <=> 7,8-Dihydroneopterin 3'-triphosphate + Formate (R00424, EC 3.5.4.16). Catalysed by GTP cyclohydrolase IB: folE2 (PSAL_002510).
4-Methyl-5-(2-phosphooxyethyl)thiazole + 4-Amino-5-hydroxymethyl-2-methylpyrimidine diphosphate => Thiamin monophosphate. 4-Amino-5-hydroxymethyl-2-methylpyrimidine diphosphate + 4-Methyl-5-(2-phosphooxyethyl)thiazole <=> Diphosphate + Thiamin monophosphate (R03223, EC 2.5.1.3). Catalysed by thiamine-phosphate pyrophosphorylase: thiE_1, thiE_2.
NAD+ => NADP+. ATP + NAD+ <=> ADP + NADP+ (R00104, EC 2.7.1.23). Catalysed by NAD+ kinase: nadK (PSAL_016180).
Tetrahydrofolate <=> THF-L-glutamate. ATP + Tetrahydrofolate + L-Glutamate <=> ADP + Orthophosphate + THF-L-glutamate (R00942, EC 6.3.2.17). Catalysed by dihydrofolate synthase / folylpolyglutamate synthase: folC.
4-Amino-5-hydroxymethyl-2-methylpyrimidine => 4-Amino-2-methyl-5-(phosphooxymethyl)pyrimidine. ATP + 4-Amino-5-hydroxymethyl-2-methylpyrimidine <=> ADP + 4-Amino-2-methyl-5-(phosphooxymethyl)pyrimidine (R03471, EC 2.7.1.49). Catalysed by hydroxymethylpyrimidine/phosphomethylpyrimidine kinase: thiD.
Enzyme N6-(dihydrolipoyl)lysine <=> Enzyme N6-(lipoyl)lysine. Enzyme N6-(dihydrolipoyl)lysine + NAD+ <=> Enzyme N6-(lipoyl)lysine + NADH + H+ (R07618, EC 1.8.1.4). Catalysed by dihydrolipoyl dehydrogenase: lpd (PSAL_011100), lpd3 (PSAL_019160).
L-Methionine => S-Adenosyl-L-methionine. Orthophosphate + Diphosphate + S-Adenosyl-L-methionine <=> ATP + L-Methionine + H2O (R00177, EC 2.5.1.6). Catalysed by S-adenosylmethionine synthetase: metK (PSAL_031510).
Nicotinamide => Nicotinate. Nicotinamide + H2O <=> Nicotinate + Ammonia (R01268, EC 3.5.1.19). Catalysed by nicotinamidase/pyrazinamidase: pncA (PSAL_025220).
Nicotinate => Nicotinate D-ribonucleotide. Nicotinate D-ribonucleotide + Diphosphate + ADP + Orthophosphate <=> Nicotinate + 5-Phospho-alpha-D-ribose 1-diphosphate + ATP + H2O + H+ (R01724, EC 6.3.4.21). Catalysed by nicotinate phosphoribosyltransferase: pncB (PSAL_025210).
Cob(I)alamin => Cobamide coenzyme. ATP + Cob(I)alamin <=> Triphosphate + Cobamide coenzyme (R01492, EC 2.5.1.17). Catalysed by cob(I)alamin adenosyltransferase: cobO_1; cob(I)alamin adenosyltransferase: cobO_2.
5,6,7,8-Tetrahydromethanopterin => Tetrahydrosarcinapterin. ATP + 5,6,7,8-Tetrahydromethanopterin + L-Glutamate <=> ADP + Orthophosphate + Tetrahydrosarcinapterin (R09594, EC 6.3.2.33). Catalysed by tetrahydromethanopterin:alpha-L-glutamate ligase: rimK (PSAL_037890).
L-Cysteine => [Enzyme]-S-sulfanylcysteine. [Enzyme]-cysteine + L-Cysteine <=> [Enzyme]-S-sulfanylcysteine + L-Alanine (R07460, EC 2.8.1.7). Catalysed by cysteine desulfurase: nifS (PSAL_008560).
THF-polyglutamate <=> THF-polyglutamate. ATP + THF-polyglutamate(n) + L-Glutamate <=> ADP + Orthophosphate + THF-polyglutamate(n+1) (R04241, EC 6.3.2.17). Catalysed by dihydrofolate synthase / folylpolyglutamate synthase: folC.

Modules complete in this genome
Adenine ribonucleotide biosynthesis, IMP => ADP,ATP (M00049)
Pyrimidine ribonucleotide biosynthesis, UMP => UDP/UTP,CDP/CTP (M00052)
C1-unit interconversion, prokaryotes (M00140)
Glutathione biosynthesis, glutamate => glutathione (M00118)
Coenzyme A biosynthesis, pantothenate => CoA (M00120)
Cobalamin biosynthesis, cobyrinate a,c-diamide => cobalamin (M00122)
Lipoic acid biosynthesis, plants and bacteria, octanoyl-ACP => dihydrolipoyl-E2/H (M00881)
Molybdenum cofactor biosynthesis, GTP => molybdenum cofactor (M00880)
